iAF692_h2_co2 (desmondlun/MOST): Transport
Organism: an organism or community that the file does not name
56 reactions.
The model file names no subsystems; reactions are grouped by the subsystem or pathway that their identifiers have in BiGG, VMH, KEGG or MetaCyc, so a group may be only a fragment of its pathway.

1. cobalt transport in/out via permease no H+ (COBALTt5)
   Co2+ [cytosol] ⇌ Co2+ [extracellular]

2. L-glutamate transport via proton symport reversible (GLUt2r)
   L-Glutamate [extracellular] + H+ [extracellular] ⇌ L-Glutamate [cytosol] + H+ [cytosol]

3. phosphate transport via ABC system (PIabc), EC 3.6.3.27
   ATP [cytosol] + H2O [cytosol] + Phosphate [extracellular] → ADP [cytosol] + H+ [cytosol] + 2 Phosphate [cytosol]

4. manganese transport via ABC system (MNabc), EC 3.6.3.35
   ATP [cytosol] + H2O [cytosol] + Mn2+ [extracellular] → ADP [cytosol] + H+ [cytosol] + Mn2+ [cytosol] + Phosphate [cytosol]

5. riboflavin transport in via proton symport (RIBFLVt2)
   H+ [extracellular] + Riboflavin [extracellular] → H+ [cytosol] + Riboflavin [cytosol]

6. Cob 1 alamin-HBI transport via ABC system (CBL1HBIabc)
   ATP [cytosol] + H2O [cytosol] + Cob I alamin-HBI [extracellular] → ADP [cytosol] + Cob I alamin-HBI [cytosol] + H+ [cytosol] + Phosphate [cytosol]

7. ydroxyphenylacetate transport in via proton symporter (HPACt2r)
   4-Hydroxyphenylacetate [extracellular] + H+ [extracellular] ⇌ 4-Hydroxyphenylacetate [cytosol] + H+ [cytosol]

8. chlorideion transport out via diffusion (Clt)
   Chloride [extracellular] ⇌ Chloride [cytosol]

9. inorganic diphosphatase one proton translocation (PPA_1), EC 3.6.1.1
   H2O [cytosol] + Diphosphate [cytosol] → 2 Phosphate [cytosol] + H+ [extracellular]

10. thiamine transport via ABC system (THMabc)
   ATP [cytosol] + H2O [cytosol] + Thiamin [extracellular] → ADP [cytosol] + H+ [cytosol] + Phosphate [cytosol] + Thiamin [cytosol]

11. zinc transport via ABC system (ZNabc), EC 3.6.3.5
   ATP [cytosol] + H2O [cytosol] + Zinc [extracellular] → ADP [cytosol] + H+ [cytosol] + Phosphate [cytosol] + Zinc [cytosol]

12. L-lysine transport out via proton antiport reversible (LYSt3r)
   L-Lysine [cytosol] + H+ [extracellular] ⇌ H+ [cytosol] + L-Lysine [extracellular]

13. L-leucine reversible transport via proton symport (LEUt2r)
   H+ [extracellular] + L-Leucine [extracellular] ⇌ H+ [cytosol] + L-Leucine [cytosol]

14. H+-exporting ATPase (ATPS1), EC 3.6.3.6
   ATP [cytosol] + H+ [cytosol] + H2O [cytosol] → ADP [cytosol] + Phosphate [cytosol] + 2 H+ [extracellular]

15. molybdate transport via ABC system (MOBDabc), EC 3.6.3.29
   ATP [cytosol] + H2O [cytosol] + Molybdate [extracellular] → ADP [cytosol] + H+ [cytosol] + Molybdate [cytosol] + Phosphate [cytosol]

16. iron III dicitrate transport via ABC system (FEDCabc)
   ATP [cytosol] + H2O [cytosol] + 2 Citrate [extracellular] + Fe3+ [extracellular] → ADP [cytosol] + 2 Citrate [cytosol] + Fe3+ [cytosol] + H+ [cytosol] + Phosphate [cytosol]

17. Dimethyl sulfide Transport (DMSt)
   Dimethyl sulfide [extracellular] ⇌ Dimethyl sulfide [cytosol]

18. sulfate transport exchange via proton symport (SO3t)
   H+ [extracellular] + Sulfite [extracellular] ⇌ H+ [cytosol] + Sulfite [cytosol]

19. D-gluconate transport via proton symport reversible (GLCNt2r)
   D-Gluconate [extracellular] + H+ [extracellular] ⇌ D-Gluconate [cytosol] + H+ [cytosol]

20. thiosulfate transport via ABC system (TSULabc), EC 3.6.3.25
   ATP [cytosol] + H2O [cytosol] + Thiosulfate [extracellular] → ADP [cytosol] + H+ [cytosol] + Phosphate [cytosol] + Thiosulfate [cytosol]

21. indole-3-acetate transport via proton symport (IND3ACt2r)
   H+ [cytosol] + Indole-3-acetate [cytosol] ⇌ H+ [extracellular] + Indole-3-acetate [extracellular]

22. ethanolamine transport in/out via proton symport (ETHAt6)
   Ethanolamine [extracellular] + H+ [extracellular] ⇌ Ethanolamine [cytosol] + H+ [cytosol]

23. sulfate transport in via proton symport (SO4t2)
   H+ [extracellular] + Sulfate [extracellular] → H+ [cytosol] + Sulfate [cytosol]

24. phenylacetate transport in via proton symporter (PACt2r)
   H+ [extracellular] + Phenylacetic acid [extracellular] ⇌ H+ [cytosol] + Phenylacetic acid [cytosol]

25. iron II transport via ABC system (FE2abc)
   ATP [cytosol] + H2O [cytosol] + Fe2+ [extracellular] → ADP [cytosol] + Fe2+ [cytosol] + H+ [cytosol] + Phosphate [cytosol]

26. unknown riboflavin degradation product diffusion (UNK_RBFDEGt)
   unknown riboflavin degradation product [extracellular] ⇌ unknown riboflavin degradation product [cytosol]

27. Cobinamide transport via ABC system (CBIabc), EC 3.6.3.33
   ATP [cytosol] + H2O [cytosol] + Cobinamide [extracellular] → ADP [cytosol] + Cobinamide [cytosol] + H+ [cytosol] + Phosphate [cytosol]

28. Monomethylamine symport (MMAt)
   H+ [extracellular] + monomethylamine [extracellular] ⇌ H+ [cytosol] + monomethylamine [cytosol]

29. R -acetoin transport via proton symport (ACTNt2r)
   R -Acetoin [extracellular] + H+ [extracellular] ⇌ R -Acetoin [cytosol] + H+ [cytosol]

30. 4-Aminobenzoate mitochondrial transport via symport (4ABZt2r)
   4-Aminobenzoate [extracellular] + H+ [extracellular] ⇌ 4-Aminobenzoate [cytosol] + H+ [cytosol]

31. Na+/K+ exchanging ATPase 1 (NaKt_1), EC 3.6.3.9
   ATP [cytosol] + H2O [cytosol] + Sodium [cytosol] + potassium [extracellular] → ADP [cytosol] + H+ [cytosol] + potassium [cytosol] + Phosphate [cytosol] + Sodium [extracellular]

32. Trimethylamine symport (TMAt2)
   H+ [extracellular] + trimethylamine [extracellular] ⇌ H+ [cytosol] + trimethylamine [cytosol]

33. iron III transport via ABC system (FE3abc), EC 3.6.3.30
   ATP [cytosol] + H2O [cytosol] + Fe3+ [extracellular] → ADP [cytosol] + Fe3+ [cytosol] + H+ [cytosol] + Phosphate [cytosol]

34. acetolactate reversible transport via proton symport (ALACt2r)
   S -2-Acetolactate [extracellular] + H+ [extracellular] ⇌ S -2-Acetolactate [cytosol] + H+ [cytosol]

35. Methane Transport (CH4t)
   methane [extracellular] ⇌ methane [cytosol]

36. sulfate transport via ABC system (SULabc), EC 3.6.3.25
   ATP [cytosol] + H2O [cytosol] + Sulfate [extracellular] → ADP [cytosol] + H+ [cytosol] + Phosphate [cytosol] + Sulfate [cytosol]

37. folate transport via proton simport (FOLt)
   Folate [extracellular] + H+ [extracellular] ⇌ Folate [cytosol] + H+ [cytosol]

38. Nitrogen exchange diffusion (N2tr)
   nitrogen [extracellular] ⇌ nitrogen [cytosol]

39. Dimethylamine symport (DMAt)
   dimethylamine [extracellular] + H+ [extracellular] ⇌ dimethylamine [cytosol] + H+ [cytosol]

40. Glycine betaine transport via ABC system (GLYBabc)
   ATP [cytosol] + H2O [cytosol] + Glycine betaine [extracellular] → ADP [cytosol] + Glycine betaine [cytosol] + H+ [cytosol] + Phosphate [cytosol]

41. unknown cobalamin degradation product diffusion (UNK_CBL1DEGt)
   unknown degradation product of cbl1 for adocbl-HBI synthesis [extracellular] ⇌ unknown degradation product of cbl1 for adocbl-HBI synthesis [cytosol]

42. L-proline transport via ABC system (PROabc)
   ATP [cytosol] + H2O [cytosol] + L-Proline [extracellular] → ADP [cytosol] + H+ [cytosol] + Phosphate [cytosol] + L-Proline [cytosol]

43. sulfur diffusion (St)
   Sulfur [extracellular] ⇌ Sulfur [cytosol]

44. Ech Hydrogenase (ECHH_1_0)
   2 ferredoxin reduced 2 4Fe-4S [cytosol] + 3 H+ [cytosol] ⇌ 2 ferredoxin oxidized 2 4Fe-4S [cytosol] + H2 [cytosol] + H+ [extracellular]

45. hydrogen transport (H2td)
   H2 [cytosol] ⇌ H2 [extracellular]

46. Methanethiol Transport (CH4St)
   Methanethiol [extracellular] ⇌ Methanethiol [cytosol]

47. L-isoleucine reversible transport via proton symport (ILEt2r)
   H+ [extracellular] + L-Isoleucine [extracellular] ⇌ H+ [cytosol] + L-Isoleucine [cytosol]

48. L-valine reversible transport via proton symport (VALt2r)
   H+ [extracellular] + L-Valine [extracellular] ⇌ H+ [cytosol] + L-Valine [cytosol]

49. Copper export via ATPase (Cut1), EC 3.6.3, 3.6.3.4
   ATP [cytosol] + Cu2+ [cytosol] + H2O [cytosol] → ADP [cytosol] + H+ [cytosol] + Phosphate [cytosol] + Cu2+ [extracellular]

50. Copper transport via ABC system (Cuabc), EC 3.6.3.4
   ATP [cytosol] + H2O [cytosol] + Cu2+ [extracellular] → ADP [cytosol] + Cu2+ [cytosol] + H+ [cytosol] + Phosphate [cytosol]

51. magnesium transport via ABC system (MG2abc), EC 3.6.3.2
   ATP [cytosol] + H2O [cytosol] + magnesium [extracellular] → ADP [cytosol] + H+ [cytosol] + magnesium [cytosol] + Phosphate [cytosol]

52. magnesium transport in/out via permease no H+ (MGt5)
   magnesium [cytosol] ⇌ magnesium [extracellular]

53. nickel transport via ABC system (NIabc), EC 3.6.3.24
   ATP [cytosol] + H2O [cytosol] + nickel [extracellular] → ADP [cytosol] + H+ [cytosol] + nickel [cytosol] + Phosphate [cytosol]

54. nickel transport in/out via permease no H+ (NIt5)
   nickel [cytosol] ⇌ nickel [extracellular]

55. cadmium transport out via ABC system (CD2abc1), EC 3.6.3.3, 3.6.3.46
   ATP [cytosol] + Cadmium [cytosol] + H2O [cytosol] → ADP [cytosol] + H+ [cytosol] + Phosphate [cytosol] + Cadmium [extracellular]

56. cadmium transport in via ABC system (CD2abc2), EC 3.6.3.46
   ATP [cytosol] + H2O [cytosol] + Cadmium [extracellular] → ADP [cytosol] + Cadmium [cytosol] + H+ [cytosol] + Phosphate [cytosol]